One subsystem of AGORA2 Actinobacillus pleuropneumoniae serovar 6 str Femo, a genome-scale metabolic model of Actinobacillus pleuropneumoniae serovar 6 str Femo, version 2.01: 18 reactions and 5 genes.

1. Hydrolysis of L-alanyl-L-aspartate, EC 3.4.11.23
   L-alanyl-L-aspartate + H2O ⇌ L-alanine + L-aspartate  (cytosol)
   Genes: APP6_RS05115 or APP6_RS03530 or APP6_RS05705 or APP6_RS00570 or APP6_RS01430

2. Hydrolysis of L-alanyl-L-glutamine, EC 3.4.11.23
   L-alanyl-L-glutamine + H2O ⇌ L-alanine + L-glutamine  (cytosol)
   Genes: APP6_RS05115 or APP6_RS03530 or APP6_RS05705 or APP6_RS00570 or APP6_RS01430

3. Hydrolysis of L-alanyl-L-glutamate, EC 3.4.11.23
   L-alanyl-L-glutamate + H2O ⇌ L-alanine + L-glutamate  (cytosol)
   Genes: APP6_RS05115 or APP6_RS03530 or APP6_RS05705 or APP6_RS00570 or APP6_RS01430

4. Hydrolysis of L-alanylglycine, EC 3.4.11.23
   L-alanylglycine + H2O ⇌ L-alanine + Glycine  (cytosol)
   Genes: APP6_RS05115 or APP6_RS03530 or APP6_RS05705 or APP6_RS00570 or APP6_RS01430

5. Hydrolysis of L-alanyl-L-histidine, EC 3.4.11.23
   L-alanyl-L-histidine + H2O ⇌ L-alanine + L-histidine  (cytosol)
   Genes: APP6_RS05115 or APP6_RS03530 or APP6_RS05705 or APP6_RS00570 or APP6_RS01430

6. Hydrolysis of L-alanyl-L-leucine, EC 3.4.11.23
   L-alanyl-L-leucine + H2O ⇌ L-alanine + L-leucine  (cytosol)
   Genes: APP6_RS05115 or APP6_RS03530 or APP6_RS05705 or APP6_RS00570 or APP6_RS01430

7. Hydrolysis of L-alanyl-L-threonine, EC 3.4.11.23
   L-alanyl-L-threonine + H2O ⇌ L-alanine + L-threonine  (cytosol)
   Genes: APP6_RS05115 or APP6_RS03530 or APP6_RS05705 or APP6_RS00570 or APP6_RS01430

8. Hydrolysis of L-methionyl-L-alanine, EC 3.4.11.23
   H2O + L-methionyl-L-alanine ⇌ L-alanine + L-methionine  (cytosol)
   Genes: APP6_RS05115 or APP6_RS03530 or APP6_RS05705 or APP6_RS00570 or APP6_RS01430

9. Hydrolysis of Glycyl-L-methionine, EC 3.4.11.23
   Glycyl-L-methionine + H2O ⇌ Glycine + L-methionine  (cytosol)
   Genes: APP6_RS05115 or APP6_RS03530 or APP6_RS05705 or APP6_RS00570 or APP6_RS01430

10. Hydrolysis of Glycyl-L-asparagine, EC 3.4.11.23
   Glycyl-L-asparagine + H2O ⇌ L-asparagine + Glycine  (cytosol)
   Genes: APP6_RS05115 or APP6_RS03530 or APP6_RS05705 or APP6_RS00570 or APP6_RS01430

11. Hydrolysis of Glycyl-L-aspartate, EC 3.4.11.23
   Glycyl-L-aspartate + H2O ⇌ L-aspartate + Glycine  (cytosol)
   Genes: APP6_RS05115 or APP6_RS03530 or APP6_RS05705 or APP6_RS00570 or APP6_RS01430

12. Hydrolysis of Glycyl-L-glutamine, EC 3.4.11.23
   Glycyl-L-glutamine + H2O ⇌ L-glutamine + Glycine  (cytosol)
   Genes: APP6_RS05115 or APP6_RS03530 or APP6_RS05705 or APP6_RS00570 or APP6_RS01430

13. Hydrolysis of Glycyl-L-glutamate, EC 3.4.11.23
   Glycyl-L-glutamate + H2O ⇌ L-glutamate + Glycine  (cytosol)
   Genes: APP6_RS05115 or APP6_RS03530 or APP6_RS05705 or APP6_RS00570 or APP6_RS01430

14. Hydrolysis of Glycylleucine, EC 3.4.11.2
   Glycylleucine + H2O ⇌ Glycine + L-leucine  (cytosol)
   Genes: APP6_RS05115 or APP6_RS03530 or APP6_RS05705 or APP6_RS00570 or APP6_RS01430

15. Hydrolysis of Glycylphenylalanine, EC 3.4.11.2
   Glycylphenylalanine + H2O ⇌ Glycine + L-phenylalanine  (cytosol)
   Genes: APP6_RS05115 or APP6_RS03530 or APP6_RS05705 or APP6_RS00570 or APP6_RS01430

16. Hydrolysis of Prolylglycine, EC 3.4.13.18
   Glycylproline + H2O ⇌ Glycine + L-proline  (cytosol)
   Genes: APP6_RS05115 or APP6_RS03530 or APP6_RS05705 or APP6_RS00570 or APP6_RS01430

17. Hydrolysis of Glycyl-L-tyrosine, EC 3.4.11.23
   Glycyl-L-tyrosine + H2O ⇌ Glycine + L-tyrosine  (cytosol)
   Genes: APP6_RS05115 or APP6_RS03530 or APP6_RS05705 or APP6_RS00570 or APP6_RS01430

18. Gly-Cys aminopeptidase
   Gly-Cys + H2O → L-cysteine + Glycine  (cytosol)
   Genes: APP6_RS05115 or APP6_RS03530 or APP6_RS05705 or APP6_RS00570 or APP6_RS01430

Subsystem: Peptide metabolism